A KEGG organism pathway
Organism: Methanobacterium sp. BRmetb2 (Prokaryotes > Archaea > Methanobacteriota > Methanobacterium)
Genes are placed on KEGG's reference pathway by orthology. The organism may not use every step.

[Reactions]
* 1,4-Dihydroxy-2-naphthoate + all-trans-Polyprenyl diphosphate => Demethylmenaquinol. all-trans-Polyprenyl diphosphate + 1,4-Dihydroxy-2-naphthoate <=> Demethylmenaquinol + Diphosphate + CO2 (R10757, EC 2.5.1.74). Catalysed by 1,4-dihydroxy-2-naphthoate polyprenyltransferase: CIT01_10620.
* 4-Hydroxy-3-polyprenylbenzoate => 2-Polyprenylphenol. 2-Polyprenylphenol + CO2 <=> 4-Hydroxy-3-polyprenylbenzoate (R04985, EC 4.1.1.98). Catalysed by flavin prenyltransferase: CIT01_09950.
* Phylloquinone => Phylloquinol. Phylloquinone + NADH + H+ <=> Phylloquinol + NAD+ (R03816, EC 1.6.5.2). Catalysed by NAD(P)H dehydrogenase (quinone): CIT01_04370.
* Menaquinone => Menaquinol. Menaquinone + H+ + NADH <=> Menaquinol + NAD+ (R02964, EC 1.6.5.2). Catalysed by NAD(P)H dehydrogenase (quinone): CIT01_04370.

This pathway is Ubiquinone and other terpenoid-quinone biosynthesis - Methanobacterium sp. BRmetb2.
KEGG pathway mett00130
Class: Metabolism > Metabolism of cofactors and vitamins
